Transport, ER to ER membrane in Yarrowia lipolytica CLIB122
Subsystem of Genome-scale model of Yarrowia lipolytica (Halion1/dFBA-Y.lipo), a genome-scale metabolic model of Yarrowia lipolytica CLIB122. It holds 4 reactions.

1. lignoceric acid transport, ER membrane-ER (3937)
   lignoceric acid_C24H48O2 [endoplasmic reticulum membrane] <=> lignoceric acid_C24H48O2 [endoplasmic reticulum]

2. cerotic acid transport, ER membrane-ER (3938)
   cerotic acid_C26H52O2 [endoplasmic reticulum membrane] <=> cerotic acid_C26H52O2 [endoplasmic reticulum]

3. ergosterol transport, ER-ER membrane (3939)
   ergosterol_C28H44O [endoplasmic reticulum] <=> ergosterol_C28H44O [endoplasmic reticulum membrane]

4. phosphate transport, ER-ER membrane (3940)
   phosphate_H3O4P [endoplasmic reticulum] => phosphate_H3O4P [endoplasmic reticulum membrane]